One subsystem of AGORA2 Staphylococcus epidermidis NIHLM040, a genome-scale metabolic model of Staphylococcus epidermidis NIHLM040, version 2.01: 177 reactions and 64 genes (part 2 of 2).

- 1-isohexadecanoyl-sn-glycerol 3-phosphate (14-methyl-pentadecanoyl, iso-C16) + fa6coa,Iso-C16:0 CoA Isohexadecanoyl-CoA -> Coenzyme A + proton + 1,2-diisohexadecanoyl-sn-glycerol 3-phosphate (14-methyl-pentadecanoyl, iso-C16) in the cytosol. isohexadecanoyl-1-acylglycerol-3-phosphate O-acyltransferase (EC 2.3.1.51), encoded by HMPREF9986_RS09100 or WP_002474689.1.
- CTP + proton + 1,2-diisohexadecanoyl-sn-glycerol 3-phosphate (14-methyl-pentadecanoyl, iso-C16) -> CDP-1,2-diisohexadecanoylglycerol (14-methyl-pentadecanoyl, iso-C16) + Diphosphate in the cytosol. isohexadecanoyl-phosphatidate cytidylyltransferase (EC 2.7.7.41), encoded by HMPREF9986_RS05505 or EQW00_RS07940.
- CDP-1,2-diisohexadecanoylglycerol (14-methyl-pentadecanoyl, iso-C16) + Glycerol 3-phosphate -> CMP + proton + Phosphatidylglycerophosphate (14-methylpentadecanoyl, iso-C16) in the cytosol. isohexadecanoyl-CDPdiacylglycerolsn-glycerol-3-phosphate 3-phosphatidyltransferase (EC 2.7.8.5), encoded by HMPREF9986_RS05615 or WP_002468559.1.
- Glycerol 3-phosphate + fa11coa, Iso-C17:0 CoA Isoheptadecanoyl-CoA -> 1-isoheptadecanoyl-sn-glycerol 3-phosphate (15-methyl-hexadecanoyl, iso-C17) + Coenzyme A in the cytosol. isoheptadecanoyl-glycerol-3-phosphate O-acyltransferase (EC 2.3.1.15), encoded by HMPREF9986_RS05350 and HMPREF9986_RS10785.
- 1-isoheptadecanoyl-sn-glycerol 3-phosphate (15-methyl-hexadecanoyl, iso-C17) + fa11coa, Iso-C17:0 CoA Isoheptadecanoyl-CoA -> Coenzyme A + 1,2-diisoheptadecanoyl-sn-glycerol 3-phosphate (15-methyl-hexadecanoyl, iso-C17) in the cytosol. isoheptadecanoyl-1-acylglycerol-3-phosphate O-acyltransferase (EC 2.3.1.51), encoded by HMPREF9986_RS09100 or WP_002474689.1.
- CTP + proton + 1,2-diisoheptadecanoyl-sn-glycerol 3-phosphate (15-methyl-hexadecanoyl, iso-C17) -> CDP-1,2-diisoheptadecanoylglycerol (15-methyl-hexadecanoyl, iso-C17) + Diphosphate in the cytosol. isoheptadecanoyl-phosphatidate cytidylyltransferase (EC 2.7.7.41), encoded by HMPREF9986_RS05505 or EQW00_RS07940.
- CDP-1,2-diisoheptadecanoylglycerol (15-methyl-hexadecanoyl, iso-C17) + Glycerol 3-phosphate -> CMP + proton + Phosphatidylglycerophosphate (15-methyl-hexadecanoyl, iso-C17) in the cytosol. isoheptadecanoyl-CDPdiacylglycerolsn-glycerol-3-phosphate 3-phosphatidyltransferase (EC 2.7.8.5), encoded by WP_002468559.1 or HMPREF9986_RS05615.
- Water + Phosphatidylglycerophosphate (15-methyl-hexadecanoyl, iso-C17) -> Phosphatidylglycerol (15-methyl-hexadecanoyl, iso-C17) + hydrogenphosphate in the cytosol. isoheptadecanoyl-Phosphatidylglycerophosphate phosphohydrolase (EC 3.1.3.27), no gene assigned.
- CDP-1,2-diisoheptadecanoylglycerol (15-methyl-hexadecanoyl, iso-C17) + L-serine -> CMP + proton + Phosphatidylserine (15-methyl-hexadecanoyl, iso-C17) in the cytosol. isoheptadecanoyl-CDPdiacylglycerol-serine O-phosphatidyltransferase (EC 2.7.8.8), no gene assigned.
- proton + Phosphatidylserine (15-methyl-hexadecanoyl, iso-C17) -> Carbon dioxide + Phosphatidylethanolamine (15-methyl-hexadecanoyl, iso-C17) in the cytosol. isoheptadecanoyl-phosphatidylserine decarboxylase (EC 4.1.1.65), no gene assigned.
- Water + 1,2-diisoheptadecanoyl-sn-glycerol 3-phosphate (15-methyl-hexadecanoyl, iso-C17) -> 1,2-Diisoheptadecanoyl-sn-glycerol + hydrogenphosphate in the cytosol. isoheptadecanoyl-phosphatidic acid phosphatase (EC 3.1.3.4), no gene assigned.
- 1,2-Diisoheptadecanoyl-sn-glycerol + ATP -> ADP + proton + 1,2-diisoheptadecanoyl-sn-glycerol 3-phosphate (15-methyl-hexadecanoyl, iso-C17) in the cytosol. isoheptadecanoyl-Diacylglycerol kinase (EC 2.7.1.107), encoded by HMPREF9986_RS09785 or WP_002497938.1 or WP_002473921.1.
- CTP + Glycerol 3-phosphate + proton -> CDPglycerol + Diphosphate in the cytosol. glycerol-3-phosphate cytidylyltransferase (EC 2.7.7.39), encoded by tagD or HMPREF9986_RS08770.
- Glycerol 3-phosphate + Nicotinamide adenine dinucleotide <-> Dihydroxyacetone phosphate + proton + Nicotinamide adenine dinucleotide - reduced in the cytosol. Glycerol-3-Phosphate Dehydrogenase (NAD) (EC 1.1.1.94), encoded by HMPREF9986_RS10210 or HMPREF9986_RS10210.
- Dihydroxyacetone phosphate + Water -> glycerone + hydrogenphosphate in the cytosol. Alkaline Phosphatase (EC 3.1.3.1), encoded by WP_002474855.1 or HMPREF9986_RS11315 or WP_001830638.1.
- Glycerol 3-phosphate + Nicotinamide adenine dinucleotide phosphate -> Dihydroxyacetone phosphate + proton + Nicotinamide adenine dinucleotide phosphate - reduced in the cytosol. glycerol-3-phosphate dehydrogenase (NADP) (EC 1.1.1.94), encoded by HMPREF9986_RS10210 or HMPREF9986_RS10210.
- Glycerol 3-phosphate + Ubiquinone-8 -> Dihydroxyacetone phosphate + Ubiquinol-8 in the cytosol. glycerol-3-phosphate dehydrogenase (ubiquinone-8) (EC 1.1.99.5), encoded by WP_002497898.1 or WP_002473549.1.
- Glycerol 3-phosphate + Menaquinone 8 -> Dihydroxyacetone phosphate + Menaquinol 8 in the cytosol. glycerol-3-phosphate dehydrogenase (menaquinone-8) (EC 1.1.99.5), encoded by HMPREF9986_RS05705.
- 2-Demethylmenaquinone 8 + Glycerol 3-phosphate -> 2-Demethylmenaquinol 8 + Dihydroxyacetone phosphate in the cytosol. glycerol-3-phosphate dehydrogenase (demethylmenaquinone-8) (EC 1.1.99.5), encoded by HMPREF9986_RS05705.
- Flavin adenine dinucleotide oxidized + Glycerol 3-phosphate -> Dihydroxyacetone phosphate + Flavin adenine dinucleotide reduced in the cytosol. glycerol 3 phosphate dehydrogenase FAD irreversible, encoded by HMPREF9986_RS05705 or (WP_002497898.1 or WP_002473549.1).
- Glycerophosphodiester + Water <-> Glycerol 3-phosphate + proton + alcohol in the cytosol. Glycerophosphodiester glycerophosphohydrolase, encoded by WP_002497991.1.
- CDP-1,2-dioctadecanoylglycerol + L-serine -> CMP + proton + phosphatidylserine (dioctadecanoyl, n-C18:0) in the cytosol. Phosphatidylserine syntase (n-C18:0) (EC 2.7.8.8), no gene assigned.
- proton + phosphatidylserine (dioctadecanoyl, n-C18:0) -> Carbon dioxide + phosphatidylethanolamine (dioctadecanoyl, n-C18:0) in the cytosol. Phosphatidylserine decarboxylase (n-C18:0) (EC 4.1.1.65), no gene assigned.
- 1,2-Dianteisopentadecanoyl-sn-glycerol + UDPglucose <-> proton + Monoglucosyl-1,2 dianteisopentadecanoylglycerol + UDP in the cytosol. anteisopentadecanoyl-UDP-glucosyltransferase (monoglucosyl), encoded by HMPREF9986_RS02775.
- Monoglucosyl-1,2 dianteisopentadecanoylglycerol + UDPglucose <-> Diglucosyl-1,2 dianteisopentadecanoylglycerol + proton + UDP in the cytosol. anteisopentadecanoyl-UDP-glucosyltransferase (diglucosyl), encoded by HMPREF9986_RS02775.
- N-Acyl-L-amino acid + Water <-> R total + proton + L-2-Amino acid in the cytosol. N-Acyl-L-amino-acid amidohydrolase, encoded by WP_002458109.1 or WP_002493784.1.
- D-Galactosyldiacylglycerol + 2 Water <-> Galactosylglycerol + 2 R total + 2 proton in the cytosol. 1,2-Diacyl-3-beta-D-galactosyl-sn-glycerol acylhydrolase, encoded by HMPREF9986_RS08225.
- Acetyl-CoA + Water + 2,3,4,5-Tetrahydrodipicolinate <-> N Acetyl L 2 amino 6 oxopimelate + Coenzyme A in the cytosol. apolipoprotein N acyl transferase (EC 2.3.1.-), encoded by 979208.3.1912.peg.
- ATP + Coenzyme A + Pimelate -> AMP + Pimeloyl-CoA + Diphosphate in the cytosol. 6-carboxyhexanoate-CoA ligase (EC 6.2.1.14), no gene assigned.
- CTP + D-Fructose 6-phosphate <-> CDP + D-Fructose 1,6-bisphosphate + proton in the cytosol. CTP:D-fructose-6-phosphate 1-phosphotransferase, encoded by WP_002498058.1 or HMPREF9986_RS08365 or HMPREF9986_RS08370.
- 1,2-Diacyl-sn-glycerol (didodecanoyl, n-C12:0) + ATP -> ADP + proton + 1,2-didodecanoyl-sn-glycerol 3-phosphate in the cytosol. diacylglycerol kinase (n-C12:0) (EC 2.7.1.107), encoded by HMPREF9986_RS09785 or WP_002497938.1 or WP_002473921.1.
- 1,2-Diacyl-sn-glycerol (ditetradecanoyl, n-C14:0) + ATP -> ADP + proton + 1,2-ditetradecanoyl-sn-glycerol 3-phosphate in the cytosol. diacylglycerol kinase (n-C14:0) (EC 2.7.1.107), encoded by WP_002497938.1 or HMPREF9986_RS09785 or WP_002473921.1.
- 1,2-Diacyl-sn-glycerol (ditetradec-7-enoyl, n-C14:1) + ATP -> ADP + proton + 1,2-ditetradec-7-enoyl-sn-glycerol 3-phosphate in the cytosol. diacylglycerol kinase (n-C14:1) (EC 2.7.1.107), encoded by HMPREF9986_RS09785 or WP_002497938.1 or WP_002473921.1.
- 1,2-Diacyl-sn-glycerol (dihexadecanoyl, n-C16:0) + ATP -> ADP + proton + 1,2-dihexadecanoyl-sn-glycerol 3-phosphate in the cytosol. diacylglycerol kinase (n-C16:0) (EC 2.7.1.107), encoded by WP_002473921.1 or HMPREF9986_RS09785 or WP_002497938.1.
- 1,2-Diacyl-sn-glycerol (dihexadec-9-enoyl, n-C16:1) + ATP -> ADP + proton + 1,2-dihexadec-9-enoyl-sn-glycerol 3-phosphate in the cytosol. diacylglycerol kinase (n-C16:1) (EC 2.7.1.107), encoded by HMPREF9986_RS09785 or WP_002497938.1 or WP_002473921.1.
- 1,2-Diacyl-sn-glycerol (dioctadec-11-enoyl, n-C18:1) + ATP -> ADP + proton + 1,2-dioctadec-11-enoyl-sn-glycerol 3-phosphate in the cytosol. diacylglycerol kinase (n-C18:1) (EC 2.7.1.107), encoded by WP_002473921.1 or WP_002497938.1 or HMPREF9986_RS09785.
- (2-Aminoethyl)phosphonate + CTP + proton -> CMP-2-aminoethylphosphonate + Diphosphate in the cytosol. Ethanolamine-Phosphate Cytidylyltransferase (EC 2.7.7.14), encoded by HMPREF9986_RS09665.
- Glycerol 1,2-cyclic phosphate + Water <-> DL-Glyceryl 1-phosphate in the cytosol. Glycerol 1,2-cyclic phosphate 2-glycerophosphohydrolase, encoded by WP_002497991.1.
- sn-Glycero-3-phosphocholine + Water -> Choline + Glycerol 3-phosphate + proton in the cytosol. Glycerophosphodiester Phosphodiesterase (Glycerophosphocholine) (EC 3.1.4.2, 3.1.4.46), encoded by (HMPREF9986_RS06620 or HMPREF9986_RS09130 or WP_002498241.1 or WP_002474504.1) or HMPREF9986_RS06355 or WP_002497991.1.
- Choline + Nicotinamide adenine dinucleotide phosphate <-> betaine aldehyde + proton + Nicotinamide adenine dinucleotide phosphate - reduced in the cytosol. Choline dehydrogenase (NADP), encoded by HMPREF9986_RS08595 or WP_002498444.1 or HMPREF9986_RS02905 or WP_002498582.1.
- ATP + Choline -> ADP + choline phosphate(1-) + proton in the cytosol. Choline Kinase (EC 2.7.1.32), encoded by HMPREF9986_RS08530 or WP_002474387.1.
- cholesterol + Phosphatidylcholine -> lysophosphatidylcholine + cholesterol ester in the cytosol. Phosphatidylcholine:Sterol O-Acyltransferase (EC 2.3.1.43), encoded by WP_002485507.1 or HMPREF9986_RS07800.
- 2-Acyl-Sn-Glycero-3-Phosphocholine <-> lysophosphatidylcholine in the cytosol. Lysolecithin 2,3-acylmutase, encoded by HMPREF9986_RS04360 or HMPREF9986_RS00320 or glmM.
- 1-(1-Alkenyl)-Sn-Glycero-3-Phosphoethanolamine + Water -> 1-(1-Alkenyl)-Sn-Glycerol + O-phosphonatoethanaminium(1-) + proton in the cytosol. Lysoplasmalogen Ethanolamine Phosphohydrolase (EC 3.1.4.38), encoded by WP_010959371.1.
- CTP + O-phosphonatoethanaminium(1-) + proton -> CDP-ethanolamine(1-) + Diphosphate in the cytosol. Phosphoethanolamine Cytidyltransferase (EC 2.7.7.14), encoded by HMPREF9986_RS09665.
- 1-alkyl 2-acylglycerol + CDP-ethanolamine(1-) + proton -> 1-alkyl 2-acylglycerol 3-phosphoethanolamine + CMP + Water in the cytosol. Alkyl Acylglycerol Phosphoethanolamine Transferase, encoded by WP_002446226.1 or HMPREF9986_RS05130.
- S-Adenosyl-L-methionine + O-phosphonatoethanaminium(1-) <-> N-methylethanolaminium phosphate(1-) + S-Adenosyl-L-homocysteine + proton in the cytosol. S-Adenosyl-L-Methionine:Ethanolamine-Phosphate N-Methyltransferase (EC 2.1.1.103), encoded by WP_002498516.1.
- N-methylethanolaminium phosphate(1-) + CTP + proton <-> CDP-N-methylethanolamine + Diphosphate in the cytosol. CTP:N-methylethanolamine-phosphate cytidylyltransferase, encoded by HMPREF9986_RS08340 or WP_002498061.1.
- 1,2-Dianteisopentadecanoyl-sn-glycerol + ATP -> ADP + proton + 1,2-dianteisopentadecanoyl-sn-glycerol 3-phosphate (12-methyl-tetradecanoyl, anteiso-C15) in the cytosol. anteisopentadecanoyl-Diacylglycerol kinase (EC 2.7.1.107), encoded by HMPREF9986_RS09785 or WP_002497938.1 or WP_002473921.1.
- 1,2-Diisohexadecanoyl-sn-glycerol + ATP -> ADP + proton + 1,2-diisohexadecanoyl-sn-glycerol 3-phosphate (14-methyl-pentadecanoyl, iso-C16) in the cytosol. isohexadecanoyl-Diacylglycerol kinase (EC 2.7.1.107), encoded by WP_002473921.1 or HMPREF9986_RS09785 or WP_002497938.1.
- 1,2-Diisopentadecanoyl-sn-glycerol + ATP -> ADP + proton + 1,2-diisopentadecanoyl-sn-glycerol 3-phosphate (13-methyl-tetradecanoyl, iso-C15) in the cytosol. isopentadecanoyl-Diacylglycerol kinase (EC 2.7.1.107), encoded by HMPREF9986_RS09785 or WP_002497938.1 or WP_002473921.1.
- 1,2-Diisotetradecanoyl-sn-glycerol + ATP -> ADP + proton + 1,2-diisotetradecanoyl-sn-glycerol 3-phosphate (12-methyl-tridecanoyl, iso-C14) in the cytosol. isotetradecanoyl-Diacylglycerol kinase (EC 2.7.1.107), encoded by WP_002473921.1 or WP_002497938.1 or HMPREF9986_RS09785.
- 1-Acyl-sn-glycero-3-phosphoethanolamine (n-C12:0) + Water -> laurate + sn-Glycero-3-phosphoethanolamine + proton in the cytosol. Lysophospholipase L1 (2-acylglycerophosphoethanolamine, n-C12:0) (EC 3.1.1.5), encoded by HMPREF9986_RS05710 or HMPREF9986_RS08960 or WP_002498344.1 or WP_002489440.1.
- sn-Glycero-3-phosphoethanolamine + Water -> Ethanolamine + Glycerol 3-phosphate + proton in the cytosol. Glycerophosphodiester phosphodiesterase (Glycerophosphoethanolamine) (EC 3.1.4.46), encoded by (WP_002498241.1 or HMPREF9986_RS09130 or HMPREF9986_RS06620 or WP_002474504.1) or HMPREF9986_RS06355 or WP_002497991.1.
- 1-Acyl-sn-glycero-3-phosphoethanolamine (n-C14:0) + Water -> sn-Glycero-3-phosphoethanolamine + proton + tetradecanoate (n-C14:0) in the cytosol. Lysophospholipase L1 (2-acylglycerophosphoethanolamine, n-C14:0) (EC 3.1.1.5), encoded by WP_002489440.1 or WP_002498344.1 or HMPREF9986_RS08960 or HMPREF9986_RS05710.
- 1-Acyl-sn-glycero-3-phosphoethanolamine (n-C14:1) + Water -> sn-Glycero-3-phosphoethanolamine + proton + tetradecenoate (n-C14:1) in the cytosol. Lysophospholipase L1 (2-acylglycerophosphoethanolamine, n-C14:1) (EC 3.1.1.5), encoded by HMPREF9986_RS08960 or HMPREF9986_RS05710 or WP_002489440.1 or WP_002498344.1.
- 1-Acyl-sn-glycero-3-phosphoethanolamine (n-C16:0) + Water -> sn-Glycero-3-phosphoethanolamine + proton + Hexadecanoate (n-C16:0) in the cytosol. Lysophospholipase L1 (2-acylglycerophosphoethanolamine, n-C16:0) (EC 3.1.1.5), encoded by WP_002489440.1 or WP_002498344.1 or HMPREF9986_RS08960 or HMPREF9986_RS05710.
- 1-Acyl-sn-glycero-3-phosphoethanolamine (n-C16:1) + Water -> sn-Glycero-3-phosphoethanolamine + proton + Hexadecenoate (n-C16:1) in the cytosol. Lysophospholipase L1 (2-acylglycerophosphoethanolamine, n-C16:1) (EC 3.1.1.5), encoded by WP_002498344.1 or WP_002489440.1 or HMPREF9986_RS05710 or HMPREF9986_RS08960.
- 1-Acyl-sn-glycero-3-phosphoethanolamine (n-C18:0) + Water -> sn-Glycero-3-phosphoethanolamine + proton + octadecanoate (n-C18:0) in the cytosol. Lysophospholipase L1 (2-acylglycerophosphoethanolamine, n-C18:0) (EC 3.1.1.5), encoded by HMPREF9986_RS08960 or HMPREF9986_RS05710 or WP_002489440.1 or WP_002498344.1.
- 1-Acyl-sn-glycero-3-phosphoethanolamine (n-C18:1) + Water -> sn-Glycero-3-phosphoethanolamine + proton + octadecenoate (n-C18:1) in the cytosol. Lysophospholipase L1 (2-acylglycerophosphoethanolamine, n-C18:1) (EC 3.1.1.5), encoded by WP_002489440.1 or WP_002498344.1 or HMPREF9986_RS08960 or HMPREF9986_RS05710.
- 1-Acyl-sn-glycero-3-phosphoglycerol (n-C12:0) + Water -> laurate + Glycerophosphoglycerol + proton in the cytosol. Lysophospholipase L1 (2-acylglycerophosphoglycerol, n-C12:0) (EC 3.1.1.5), encoded by HMPREF9986_RS08960 or HMPREF9986_RS05710 or WP_002489440.1 or WP_002498344.1.
- Glycerophosphoglycerol + Water -> Glycerol 3-phosphate + Glycerol + proton in the cytosol. Glycerophosphodiester phosphodiesterase (Glycerophosphoglycerol) (EC 3.1.4.46), encoded by (HMPREF9986_RS06620 or WP_002498241.1 or HMPREF9986_RS09130 or WP_002474504.1) or HMPREF9986_RS06355.
- 1-Acyl-sn-glycero-3-phosphoglycerol (n-C14:0) + Water -> Glycerophosphoglycerol + proton + tetradecanoate (n-C14:0) in the cytosol. Lysophospholipase L1 (2-acylglycerophosphoglycerol, n-C14:0) (EC 3.1.1.5), encoded by WP_002489440.1 or WP_002498344.1 or HMPREF9986_RS08960 or HMPREF9986_RS05710.
- 1-Acyl-sn-glycero-3-phosphoglycerol (n-C14:1) + Water -> Glycerophosphoglycerol + proton + tetradecenoate (n-C14:1) in the cytosol. Lysophospholipase L1 (2-acylglycerophosphoglycerol, n-C14:1) (EC 3.1.1.5), encoded by HMPREF9986_RS05710 or HMPREF9986_RS08960 or WP_002498344.1 or WP_002489440.1.
- 1-Acyl-sn-glycero-3-phosphoglycerol (n-C16:0) + Water -> Glycerophosphoglycerol + proton + Hexadecanoate (n-C16:0) in the cytosol. Lysophospholipase L1 (2-acylglycerophosphoglycerol, n-C16:0) (EC 3.1.1.5), encoded by HMPREF9986_RS05710 or HMPREF9986_RS08960 or WP_002498344.1 or WP_002489440.1.
- 1-Acyl-sn-glycero-3-phosphoglycerol (n-C16:1) + Water -> Glycerophosphoglycerol + proton + Hexadecenoate (n-C16:1) in the cytosol. Lysophospholipase L1 (2-acylglycerophosphoglycerol, n-C16:1) (EC 3.1.1.5), encoded by WP_002489440.1 or WP_002498344.1 or HMPREF9986_RS08960 or HMPREF9986_RS05710.
- 1-Acyl-sn-glycero-3-phosphoglycerol (n-C18:0) + Water -> Glycerophosphoglycerol + proton + octadecanoate (n-C18:0) in the cytosol. Lysophospholipase L1 (2-acylglycerophosphoglycerol, n-C18:0) (EC 3.1.1.5), encoded by WP_002489440.1 or WP_002498344.1 or HMPREF9986_RS08960 or HMPREF9986_RS05710.
- 1-Acyl-sn-glycero-3-phosphoglycerol (n-C18:1) + Water -> Glycerophosphoglycerol + proton + octadecenoate (n-C18:1) in the cytosol. Lysophospholipase L1 (2-acylglycerophosphoglycerol, n-C18:1) (EC 3.1.1.5), encoded by WP_002489440.1 or WP_002498344.1 or HMPREF9986_RS08960 or HMPREF9986_RS05710.
- 2-dodecanoyl-sn-glycerol 3-phosphate + Water -> laurate + Glycerol 3-phosphate + 2 proton in the cytosol. Lysophospholipase L2 (2-acylglycerophosphotidate, n-C12:0) (EC 3.1.1.5), encoded by WP_002498344.1 or WP_002489440.1 or HMPREF9986_RS05710 or HMPREF9986_RS08960.
- 2-tetradecanoyl-sn-glycerol 3-phosphate + Water -> Glycerol 3-phosphate + 2 proton + tetradecanoate (n-C14:0) in the cytosol. Lysophospholipase L2 (2-acylglycerophosphotidate, n-C14:0) (EC 3.1.1.5), encoded by WP_002489440.1 or WP_002498344.1 or HMPREF9986_RS08960 or HMPREF9986_RS05710.
- 2-tetradec-7-enoyl-sn-glycerol 3-phosphate + Water -> Glycerol 3-phosphate + 2 proton + tetradecenoate (n-C14:1) in the cytosol. Lysophospholipase L2 (2-acylglycerophosphotidate, n-C14:1) (EC 3.1.1.5), encoded by WP_002498344.1 or WP_002489440.1 or HMPREF9986_RS05710 or HMPREF9986_RS08960.
- 2-hexadecanoyl-sn-glycerol 3-phosphate + Water -> Glycerol 3-phosphate + 2 proton + Hexadecanoate (n-C16:0) in the cytosol. Lysophospholipase L2 (2-acylglycerophosphotidate, n-C16:0) (EC 3.1.1.5), encoded by WP_002489440.1 or WP_002498344.1 or HMPREF9986_RS08960 or HMPREF9986_RS05710.
- 2-hexadec-9-enoyl-sn-glycerol 3-phosphate + Water -> Glycerol 3-phosphate + 2 proton + Hexadecenoate (n-C16:1) in the cytosol. Lysophospholipase L2 (2-acylglycerophosphotidate, n-C16:1) (EC 3.1.1.5), encoded by WP_002489440.1 or WP_002498344.1 or HMPREF9986_RS08960 or HMPREF9986_RS05710.
- 2-octadecanoyl-sn-glycerol 3-phosphate + Water -> Glycerol 3-phosphate + 2 proton + octadecanoate (n-C18:0) in the cytosol. Lysophospholipase L2 (2-acylglycerophosphotidate, n-C18:0) (EC 3.1.1.5), encoded by HMPREF9986_RS05710 or HMPREF9986_RS08960 or WP_002498344.1 or WP_002489440.1.
- 2-octadec-11-enoyl-sn-glycerol 3-phosphate + Water -> Glycerol 3-phosphate + 2 proton + octadecenoate (n-C18:1) in the cytosol. Lysophospholipase L2 (2-acylglycerophosphotidate, n-C18:1) (EC 3.1.1.5), encoded by HMPREF9986_RS08960 or HMPREF9986_RS05710 or WP_002489440.1 or WP_002498344.1.
- 2-Acyl-sn-glycero-3-phosphoethanolamine (n-C12:0) + Water -> laurate + sn-Glycero-3-phosphoethanolamine + proton in the cytosol. Lysophospholipase L2 (2-acylglycerophosphoethanolamine, n-C12:0) (EC 3.1.1.5), encoded by HMPREF9986_RS08960 or HMPREF9986_RS05710 or WP_002489440.1 or WP_002498344.1.
- 2-Acyl-sn-glycero-3-phosphoethanolamine (n-C14:0) + Water -> sn-Glycero-3-phosphoethanolamine + proton + tetradecanoate (n-C14:0) in the cytosol. Lysophospholipase L2 (2-acylglycerophosphoethanolamine, n-C14:0) (EC 3.1.1.5), encoded by WP_002498344.1 or WP_002489440.1 or HMPREF9986_RS05710 or HMPREF9986_RS08960.
- 2-Acyl-sn-glycero-3-phosphoethanolamine (n-C14:1) + Water -> sn-Glycero-3-phosphoethanolamine + proton + tetradecenoate (n-C14:1) in the cytosol. Lysophospholipase L2 (2-acylglycerophosphoethanolamine, n-C14:1) (EC 3.1.1.5), encoded by WP_002498344.1 or WP_002489440.1 or HMPREF9986_RS05710 or HMPREF9986_RS08960.
- 2-Acyl-sn-glycero-3-phosphoethanolamine (n-C16:0) + Water -> sn-Glycero-3-phosphoethanolamine + proton + Hexadecanoate (n-C16:0) in the cytosol. Lysophospholipase L2 (2-acylglycerophosphoethanolamine, n-C16:0) (EC 3.1.1.5), encoded by WP_002489440.1 or WP_002498344.1 or HMPREF9986_RS08960 or HMPREF9986_RS05710.
- 2-Acyl-sn-glycero-3-phosphoethanolamine (n-C16:1) + Water -> sn-Glycero-3-phosphoethanolamine + proton + Hexadecenoate (n-C16:1) in the cytosol. Lysophospholipase L2 (2-acylglycerophosphoethanolamine, n-C16:1) (EC 3.1.1.5), encoded by HMPREF9986_RS05710 or HMPREF9986_RS08960 or WP_002498344.1 or WP_002489440.1.
- 2-Acyl-sn-glycero-3-phosphoethanolamine (n-C18:0) + Water -> sn-Glycero-3-phosphoethanolamine + proton + octadecanoate (n-C18:0) in the cytosol. Lysophospholipase L2 (2-acylglycerophosphoethanolamine, n-C18:0) (EC 3.1.1.5), encoded by WP_002498344.1 or WP_002489440.1 or HMPREF9986_RS05710 or HMPREF9986_RS08960.
- 2-Acyl-sn-glycero-3-phosphoethanolamine (n-C18:1) + Water -> sn-Glycero-3-phosphoethanolamine + proton + octadecenoate (n-C18:1) in the cytosol. Lysophospholipase L2 (2-acylglycerophosphoethanolamine, n-C18:1) (EC 3.1.1.5), encoded by WP_002489440.1 or WP_002498344.1 or HMPREF9986_RS08960 or HMPREF9986_RS05710.
- 2-Acyl-sn-glycero-3-phosphoglycerol (n-C12:0) + Water -> laurate + Glycerophosphoglycerol + proton in the cytosol. Lysophospholipase L2 (2-acylglycerophosphoglycerol, n-C12:0) (EC 3.1.1.5), encoded by HMPREF9986_RS05710 or HMPREF9986_RS08960 or WP_002498344.1 or WP_002489440.1.
- 2-Acyl-sn-glycero-3-phosphoglycerol (n-C14:0) + Water -> Glycerophosphoglycerol + proton + tetradecanoate (n-C14:0) in the cytosol. Lysophospholipase L2 (2-acylglycerophosphoglycerol, n-C14:0) (EC 3.1.1.5), encoded by WP_002489440.1 or WP_002498344.1 or HMPREF9986_RS08960 or HMPREF9986_RS05710.
- 2-Acyl-sn-glycero-3-phosphoglycerol (n-C14:1) + Water -> Glycerophosphoglycerol + proton + tetradecenoate (n-C14:1) in the cytosol. Lysophospholipase L2 (2-acylglycerophosphoglycerol, n-C14:1) (EC 3.1.1.5), encoded by HMPREF9986_RS05710 or HMPREF9986_RS08960 or WP_002498344.1 or WP_002489440.1.
- 2-Acyl-sn-glycero-3-phosphoglycerol (n-C16:0) + Water -> Glycerophosphoglycerol + proton + Hexadecanoate (n-C16:0) in the cytosol. Lysophospholipase L2 (2-acylglycerophosphoglycerol, n-C16:0) (EC 3.1.1.5), encoded by WP_002489440.1 or WP_002498344.1 or HMPREF9986_RS08960 or HMPREF9986_RS05710.
- 2-Acyl-sn-glycero-3-phosphoglycerol (n-C16:1) + Water -> Glycerophosphoglycerol + proton + Hexadecenoate (n-C16:1) in the cytosol. Lysophospholipase L2 (2-acylglycerophosphoglycerol, n-C16:1) (EC 3.1.1.5), encoded by WP_002489440.1 or WP_002498344.1 or HMPREF9986_RS08960 or HMPREF9986_RS05710.
- 2-Acyl-sn-glycero-3-phosphoglycerol (n-C18:0) + Water -> Glycerophosphoglycerol + proton + octadecanoate (n-C18:0) in the cytosol. Lysophospholipase L2 (2-acylglycerophosphoglycerol, n-C18:0) (EC 3.1.1.5), encoded by HMPREF9986_RS05710 or HMPREF9986_RS08960 or WP_002498344.1 or WP_002489440.1.
- 2-Acyl-sn-glycero-3-phosphoglycerol (n-C18:1) + Water -> Glycerophosphoglycerol + proton + octadecenoate (n-C18:1) in the cytosol. Lysophospholipase L2 (2-acylglycerophosphoglycerol, n-C18:1) (EC 3.1.1.5), encoded by WP_002498344.1 or WP_002489440.1 or HMPREF9986_RS05710 or HMPREF9986_RS08960.

Subsystem: Glycerophospholipid metabolism